Cardiolipin Biosynthesis CL(16:0/18:3(9Z,12Z,15Z)/18:3(9Z,12Z,15Z)/20:4(5Z,8Z,11Z,14Z)) (SMP0083838, PW084856)

Organism: Caenorhabditis elegans
Category: Metabolite Pathway / Metabolic

Steps
1. NADH + Dihydroxyacetone phosphate + Hydrogen Ion => NAD + Glycerol 3-phosphate; catalyst: Glycerol-3-phosphate dehydrogenase [NAD(+)], cytoplasmic (gpdh-2)
2. Palmityl-CoA + Glycerol 3-phosphate => Coenzyme A + LPA(16:0/0:0); catalyst: Probable glycerol-3-phosphate acyltransferase, mitochondrial (acl-6)
3. alpha-Linolenoyl-CoA + LPA(16:0/0:0) => Coenzyme A + PA(16:0/18:3(9Z,12Z,15Z)); catalyst: Putative 1-acyl-sn-glycerol-3-phosphate acyltransferase acl-1 (acl-1)
4. Transport: PA(16:0/18:3(9Z,12Z,15Z)) [Mitochondrial Outer Membrane] => PA(16:0/18:3(9Z,12Z,15Z)) [Mitochondrial Inner Membrane]
5. PA(16:0/18:3(9Z,12Z,15Z)) + Cytidine triphosphate => CDP-DG(16:0/18:3(9Z,12Z,15Z)) + Pyrophosphate; catalyst: Phosphatidate cytidylyltransferase (cdgs-1); EC 2.7.7.41
6. CDP-DG(16:0/18:3(9Z,12Z,15Z)) + Glycerol 3-phosphate => Cytidine monophosphate + PGP(16:0/18:3(9Z,12Z,15Z)); catalyst: CDP-diacylglycerol--glycerol-3-phosphate 3-phosphatidyltransferase (pgs-1); EC 2.7.8.5
7. Water + PGP(16:0/18:3(9Z,12Z,15Z)) => PG(16:0/18:3(9Z,12Z,15Z)) + Phosphate; catalyst: Uncharacterized protein (F13D11.3)
8. CDP-DG(18:3(9Z,12Z,15Z)/20:4(5Z,8Z,11Z,14Z)) + PG(16:0/18:3(9Z,12Z,15Z)) => Cytidine monophosphate + CL(16:0/18:3(9Z,12Z,15Z)/18:3(9Z,12Z,15Z)/20:4(5Z,8Z,11Z,14Z)); catalyst: Probable cardiolipin synthase (CMP-forming) (crls-1)

Linked pathways
Glycolysis via Dihydroxyacetone phosphate

Proteins
Probable glycerol-3-phosphate dehydrogenase 2 (gpdh-2, P34517); Probable cardiolipin synthase (CMP-forming) (crls-1, O01916); Uncharacterized protein (F13D11.3, Q19388); CDP-diacylglycerol--glycerol-3-phosphate 3-phosphatidyltransferase (pgs-1, Q9BL79); Phosphatidate cytidylyltransferase (cdgs-1, P53439); Putative 1-acyl-sn-glycerol-3-phosphate acyltransferase acl-1 (acl-1, Q93841); Probable glycerol-3-phosphate acyltransferase, mitochondrial (acl-6, Q22949)

Metabolites
CDP-DG(16:0/18:3(9Z,12Z,15Z)); CDP-DG(18:3(9Z,12Z,15Z)/20:4(5Z,8Z,11Z,14Z)); CL(16:0/18:3(9Z,12Z,15Z)/18:3(9Z,12Z,15Z)/20:4(5Z,8Z,11Z,14Z)); Coenzyme A; Cytidine monophosphate; Cytidine triphosphate; Dihydroxyacetone phosphate; Glycerol 3-phosphate; Hydrogen Ion; LPA(16:0/0:0); NAD; NADH; PA(16:0/18:3(9Z,12Z,15Z)); PG(16:0/18:3(9Z,12Z,15Z)); PGP(16:0/18:3(9Z,12Z,15Z)); Palmityl-CoA; Phosphate; Pyrophosphate; Water; alpha-Linolenoyl-CoA

Summary
Cardiolipin (CL) is an important component of the inner mitochondrial membrane where it constitutes about 20% of the total lipid composition. It is essential for the optimal function of numerous enzymes that are involved in mitochondrial energy metabolism (Wikipedia). Cardiolipin biosynthesis occurs mainly in the mitochondria, but there also exists an alternative synthesis route for CDP-diacylglycerol that takes place in the endoplasmic reticulum. This second route may supplement this pathway. All membrane-localized enzymes are coloured dark green in the image. First, dihydroxyacetone phosphate (or glycerone phosphate) from glycolysis is used by the cytosolic enzyme glycerol-3-phosphate dehydrogenase [NAD(+)] to synthesize sn-glycerol 3-phosphate. Second, the mitochondrial outer membrane enzyme glycerol-3-phosphate acyltransferase esterifies an acyl-group to the sn-1 position of sn-glycerol 3-phosphate to form 1-acyl-sn-glycerol 3-phosphate (lysophosphatidic acid or LPA). Third, the enzyme 1-acyl-sn-glycerol-3-phosphate acyltransferase converts LPA into phosphatidic acid (PA or 1,2-diacyl-sn-glycerol 3-phosphate) by esterifying an acyl-group to the sn-2 position of the glycerol backbone. PA is then transferred to the inner mitochondrial membrane to continue cardiolipin synthesis. Fourth, magnesium-dependent phosphatidate cytidylyltransferase catalyzes the conversion of PA into CDP-diacylglycerol. Fifth, CDP-diacylglycerol--glycerol-3-phosphate 3-phosphatidyltransferase synthesizes phosphatidylglycerophosphate (PGP). Sixth, phosphatidylglycerophosphatase and protein-tyrosine phosphatase dephosphorylates PGP to form phosphatidylglycerol (PG). Last, cardiolipin synthase catalyzes the synthesis of cardiolipin by transferring a phosphatidyl group from a second CDP-diacylglycerol to PG.

References
PMID 22409430, PMID 28978773, PMID 26121959, PMID 7906398, PMID 9851916, PMID 24449268